C_comes_ATCC27758 (cumbof/muODE): reductive monocarboxylic acid cycle
Organism: an organism or community that the file does not name
3 reactions and 1 gene.

reaction | equation | compartment | EC | gene rule | PMID
propanoyl-CoA:formate C-propanoyltransferase | CoA + 2-Oxobutyrate → Formate + Propionyl-CoA | cytosol | 2.3.1.-, 2.3.1.54 | NZ_DS499539_1_34 | -
Acetyl-CoA:formate C-acetyltransferase | Pyruvate + CoA → Acetyl-CoA + Formate | cytosol | 2.3.1.54 | NZ_DS499539_1_34 | -
pyruvate ferredoxin oxidoreductase | CO2 + H+ + Acetyl-CoA + 2 Reducedferredoxin ⇌ Pyruvate + CoA + 2 Oxidizedferredoxin | cytosol | 1.2.7.1 | - | -